Purine synthesis in Streptococcus mitis SK321
Subsystem of AGORA2 Streptococcus mitis SK321, a genome-scale metabolic model of Streptococcus mitis SK321, version 2.01. It holds 11 reactions and 14 genes.

- N6-(1,2-Dicarboxyethyl)-AMP <=> AMP + Fumarate in the cytosol. adenylsuccinate lyase (EC 4.3.2.2), encoded by (WP_000567248.1 or SMSK321_RS11580 or SMSK321_RS10805 or SMSK321_RS07155 or SMSK321_RS07140) or (SMSK321_RS10805 or SMSK321_RS07155 or SMSK321_RS07140 or WP_000567248.1 or SMSK321_RS11580).
- (S)-2-[5-Amino-1-(5-phospho-D-ribosyl)imidazole-4-carboxamido]succinate <=> 5-Amino-1-(5-Phospho-D-ribosyl)imidazole-4-carboxamide + Fumarate in the cytosol. adenylosuccinate lyase (EC 4.3.2.2), encoded by (WP_000567248.1 or SMSK321_RS11580 or SMSK321_RS07155 or SMSK321_RS07140 or SMSK321_RS10805) or (WP_000567248.1 or SMSK321_RS11580 or SMSK321_RS07140 or SMSK321_RS07155 or SMSK321_RS10805).
- 10-Formyltetrahydrofolate + 5-Amino-1-(5-Phospho-D-ribosyl)imidazole-4-carboxamide <=> 5-Formamido-1-(5-phospho-D-ribosyl)imidazole-4-carboxamide + 5,6,7,8-Tetrahydrofolate in the cytosol. Phosphoribosylaminoimidazolecarboxamide Formyltransferase (EC 2.1.2.3), encoded by 585202.3.1716_12.peg.
- H2O + IMP <=> 5-Formamido-1-(5-phospho-D-ribosyl)imidazole-4-carboxamide in the cytosol. IMP Cyclohydrolase (EC 2.1.2.3, 3.5.4.10), encoded by 585202.3.1716_12.peg.
- L-glutamine + H2O + 5-Phospho-alpha-D-ribose 1-diphosphate => L-glutamate + Diphosphate + 5-Phospho-beta-D-ribosylamine in the cytosol. Glutamine Phosphoribosyldiphosphate Amidotransferase (EC 2.4.2.14), encoded by 585202.3.1711.peg.
- ATP + Glycine + 5-Phospho-beta-D-ribosylamine => ADP + N1-(5-Phospho-D-ribosyl)glycinamide + H+ + phosphate in the cytosol. phosphoribosylglycinamide synthetase (EC 6.3.4.13), encoded by 585202.3.1717.peg.
- 10-Formyltetrahydrofolate + N1-(5-Phospho-D-ribosyl)glycinamide => N2-Formyl-N1-(5-phospho-D-ribosyl)glycinamide + H+ + 5,6,7,8-Tetrahydrofolate in the cytosol. phosphoribosylglycinamide formyltransferase, irreversible (EC 2.1.2.2), encoded by 585202.3.1713_3.peg.
- ATP + N2-Formyl-N1-(5-phospho-D-ribosyl)glycinamide + L-glutamine + H2O => ADP + 2-(Formamido)-N1-(5-phospho-D-ribosyl)acetamidine + L-glutamate + H+ + phosphate in the cytosol. Phosphoribosylformylglycinamidine Synthase (EC 6.3.5.3), encoded by 585202.3.1710_5_6.peg or 585202.3.1710_5_6.peg.
- ATP + 2-(Formamido)-N1-(5-phospho-D-ribosyl)acetamidine => ADP + 5-amino-1-(5-phospho-D-ribosyl)imidazole + 2 H+ + phosphate in the cytosol. phosphoribosylaminoimidazole synthase (EC 6.3.3.1), encoded by 585202.3.1712_8.peg.
- 5-amino-1-(5-phospho-D-ribosyl)imidazole + ATP + Bicarbonate => 5-amino-1-(5-phospho-D-ribosyl)imidazole-4-carboxylate + ADP + H+ + phosphate in the cytosol. Phosphoribosylaminoimidazole carboxylase (EC 4.1.1.21), encoded by 585202.3.1718_22.peg or 585202.3.1719_9.peg.
- 5-amino-1-(5-phospho-D-ribosyl)imidazole-4-carboxylate + L-aspartate + ATP => (S)-2-[5-Amino-1-(5-phospho-D-ribosyl)imidazole-4-carboxamido]succinate + ADP + H+ + phosphate in the cytosol. phosphoribosylaminoimidazolesuccinocarboxamide synthase (EC 6.3.2.6), encoded by 585202.3.1709_10.peg.